AGORA2 Bacteroides uniformis dnLKV2: Starch and sucrose metabolism
Organism: Bacteroides uniformis dnLKV2
31 reactions and 68 genes.

1. Alpha-Amylase, Extracellular (Glygn2 -> Glygn4), periplasmatic (AMY2epp)
   glycogen, structure 2 (glycogenin-1,6-{7[1,4-Glc], 4[1,4-Glc]}) + 8 H2O → 8 D-glucose + glycogen, structure 4 (glycogenin-1,6-{2[1,4-Glc], [1,4-Glc]})  (periplasm)

2. Oligo-1, 6-Glucosidase (Glygn4 -> Glygn5), Extracellular, periplasmatic (O16G1epp)
   glycogen, structure 4 (glycogenin-1,6-{2[1,4-Glc], [1,4-Glc]}) + H2O → D-glucose + glycogen, structure 5 (glycogenin-2[1,4-Glc])  (periplasm)

3. Glucoamylase, Extracellular (Glygn5 -> Malt), periplasmatic (GAMYepp)
   glycogen, structure 5 (glycogenin-2[1,4-Glc]) + H2O → Tyr-194 of apo-glycogenin protein (primer for glycogen synthesis) + Maltose  (periplasm)

4. Amylopectin hydrolysis, periplasmatic (AMYLOPECTepp)
   Amylopectin, 900 repeat units + 299 H2O → 300 maltotriose  (periplasm)

5. 1,4-beta-D-Glucan glucohydrolase (BDGCNGH)
   Celloheptaose + H2O ⇌ Cellohexaose + D-glucose  (cytosol)
   Genes: C801_RS08180 or C801_RS15420

6. 1,4-beta-D-Glucan glucohydrolase (14BDGGH)
   Cellohexaose + H2O ⇌ Cellopentaose + D-glucose  (cytosol)
   Genes: C801_RS08180 or C801_RS15420

7. 1,4-beta-D-Glucan glucohydrolase (14BGGH)
   Cellopentaose + H2O ⇌ Cellotetraose + D-glucose  (cytosol)
   Genes: C801_RS08180 or C801_RS15420

8. 1,4-beta-D-Glucan glucohydrolase (BDGGH)
   Cellotetraose + H2O ⇌ Cellotriose + D-glucose  (cytosol)
   Genes: C801_RS15420 or C801_RS08180

9. Cellotriose glucohydrolase (CTGH)
   Cellotriose + H2O ⇌ cellobiose + D-glucose  (cytosol)
   Genes: C801_RS15420 or C801_RS08180

10. 1,4-beta-D-Glucan glucohydrolase (BGLA), EC 3.2.1.21
   cellobiose + H2O → 2 D-glucose  (cytosol)
   Genes: (C801_RS02420 or C801_RS00855 or WP_016272747.1 or C801_RS07135 or C801_RS19415 or C801_RS04095 or WP_016272884.1 or C801_RS01735 or C801_RS05195 or C801_RS06145 or C801_RS00875 or C801_RS00850 or WP_016272310.1 or WP_035457714.1 or WP_016273121.1 or WP_016272574.1 or C801_RS06090 or C801_RS06095 or C801_RS07545 or C801_RS00680 or WP_035457739.1 or WP_051146991.1 or C801_RS04785 or C801_RS09030 or C801_RS01415 or WP_016273351.1 or WP_016272714.1) or (C801_RS06120 or C801_RS08185 or WP_035458102.1) or (C801_RS08180 or C801_RS15420)

11. D Glucose 1 phosphate D glucose 1 phosphate 6 phosphotransferase (G1PPT)
   2 D-Glucose 1-phosphate + H+ ⇌ Alpha-D-Glucose 1,6-bisphosphate + D-glucose  (cytosol)
   Genes: QWU49_RS10005 [WP_005826288.1] or QWU49_RS16095 [WP_005827441.1]

12. beta-glucosidase (methyl-alpha-D-glucoside) (MADGBG), EC 3.2.1.21
   H2O + alpha-Methyl-D-glucoside ⇌ D-glucose + methanol  (cytosol)
   Genes: WP_035457714.1 or WP_016272714.1 or WP_016273351.1 or C801_RS04785 or C801_RS09030 or C801_RS01415 or WP_035457739.1 or WP_051146991.1 or C801_RS00680 or C801_RS06095 or WP_016272574.1 or C801_RS06090 or C801_RS07545 or WP_016273121.1 or C801_RS04095 or C801_RS19415 or C801_RS07135 or WP_016272747.1 or C801_RS02420 or C801_RS00855 or WP_016272310.1 or C801_RS00850 or C801_RS00875 or C801_RS06145 or C801_RS05195 or C801_RS01735 or WP_016272884.1

13. beta-glucosidase (MBDGBG), EC 3.2.1.21
   H2O + beta-Methylglucoside ⇌ D-glucose + methanol  (cytosol)
   Genes: WP_016272574.1 or C801_RS06095 or C801_RS06090 or C801_RS07545 or WP_016273121.1 or C801_RS04785 or C801_RS01415 or C801_RS09030 or WP_051146991.1 or WP_035457739.1 or C801_RS00680 or WP_016272714.1 or WP_016273351.1 or WP_035457714.1 or C801_RS06145 or C801_RS05195 or WP_016272884.1 or C801_RS01735 or C801_RS00875 or C801_RS00850 or WP_016272310.1 or C801_RS02420 or C801_RS00855 or WP_016272747.1 or C801_RS07135 or C801_RS19415 or C801_RS04095

14. Maltose phosphorylase (MLTP4), EC 2.4.1.8
   Maltose + phosphate ⇌ beta D-Glucose 1-phosphate + D-glucose  (cytosol)
   Genes: (C801_RS09785 and (QWU49_RS10170 [WP_005826334.1] or C801_RS09785)) or WP_005836010.1

15. alpha,alpha-Trehalose:orthophosphate beta-D-glucosyltransferase (TREGLUDR2), EC 2.4.1.64
   phosphate + Trehalose ⇌ beta D-Glucose 1-phosphate + D-glucose  (cytosol)
   Genes: C801_RS09785 and (C801_RS09785 or QWU49_RS10170 [WP_005826334.1])

16. Sucrose:sucrose 1F-beta-D-fructosyltransferase (S1FBFRCTSLT)
   2 Sucrose ⇌ 1F-beta-D-Fructosylsucrose + D-glucose  (cytosol)
   Genes: WP_016273655.1 or C801_RS13105

17. beta-fructofuranosidase (FFSD), EC 3.2.1.26
   H2O + Sucrose 6-phosphate → D-Fructose + D-Glucose 6-phosphate  (cytosol)
   Genes: C801_RS09605 or C801_RS09610

18. alpha,alpha-trehalose-phosphate synthase (UDP-forming) (TRE6PS), EC 2.4.1.15
   D-Glucose 6-phosphate + UDPglucose → H+ + alpha,alpha-Trehalose 6-phosphate + UDP  (cytosol)
   Genes: C801_RS13835

19. trehalose-phosphatase (TRE6PP), EC 3.1.3.12
   H2O + alpha,alpha-Trehalose 6-phosphate → phosphate + Trehalose  (cytosol)
   Genes: C801_RS13835

20. maltose trehalose isomerase (MTI), EC 5.4.99.16
   Trehalose ⇌ Maltose  (cytosol)
   Genes: WP_016273010.1 or C801_RS08195 or C801_RS08190

21. Amylomaltase (maltotriose) (AMALT1), EC 2.4.1.25
   Maltose + maltotriose → D-glucose + Maltotetraose  (cytosol)
   Genes: C801_RS08415

22. Amylomaltase (maltotetraose) (AMALT2), EC 2.4.1.25
   Maltose + Maltotetraose → D-glucose + maltopentaose  (cytosol)
   Genes: C801_RS08415

23. Amylomaltase (maltopentaose) (AMALT3), EC 2.4.1.25
   Maltose + maltopentaose → D-glucose + Maltohexaose  (cytosol)
   Genes: C801_RS08415

24. Amylomaltase (maltohexaose) (AMALT4), EC 2.4.1.25
   Maltose + Maltohexaose → D-glucose + maltoheptaose  (cytosol)
   Genes: C801_RS08415

25. Alpha-Glucosidase (MALT), EC 3.2.1.20
   H2O + Maltose → 2 D-glucose  (cytosol)
   Genes: (C801_RS09010 or C801_RS01790 or C801_RS15545 or WP_016273976.1 or WP_016272930.1 or C801_RS07565 or WP_005832976.1 or WP_009037087.1 or C801_RS03995 or WP_016273858.1 or C801_RS07475) or (C801_RS04640 or C801_RS01785)

26. maltose O-acetyltransferase (MALTATr), EC 2.3.1.79
   Acetyl-CoA + Maltose ⇌ Acetyl-maltose + CoA  (cytosol)
   Genes: WP_016274434.1 or C801_RS19385

27. Alpha, Alpha-Trehalase (TREH), EC 3.2.1.28
   H2O + Trehalose → 2 D-glucose  (cytosol)
   Genes: (C801_RS06345 or C801_RS08755) or C801_RS06345

28. glycogen phosphorylase (GLCP)
   Glycogen + phosphate → D-Glucose 1-phosphate  (cytosol)
   Genes: C801_RS15210

29. 3 phospho D glyceroyl phosphate alpha D glucose 1 phosphate 6 phosphotransferase (G16BPSi)
   3-Phospho-D-glyceroyl phosphate + D-Glucose 1-phosphate → 3-Phospho-D-glycerate + Alpha-D-Glucose 1,6-bisphosphate  (cytosol)
   Genes: C801_RS08055 or C801_RS01160 or pfkA [WP_005827137.1] or QWU49_RS05570 [WP_005833813.1]

30. Maltodextrin Glucosidase (Maltotriose) (MLTG1), EC 3.2.1.20
   H2O + maltotriose → D-glucose + Maltose  (cytosol)

31. pullulane hydrolysis by alpha-1,6 pullulanase and alpha-amylase, periplasmatic (PULLepp)
   399 H2O + pullulan (n=1200 repeat units, alpha-1,4 and alph-1,6 bounds) → 400 maltotriose  (periplasm)

Genes: C801_RS08180, C801_RS15420, C801_RS08415, C801_RS02420, C801_RS00855, WP_016272747.1, C801_RS07135, C801_RS19415, C801_RS04095, WP_016272884.1, C801_RS01735, C801_RS05195, C801_RS06145, C801_RS00875, C801_RS00850, WP_016272310.1, WP_035457714.1, WP_016273121.1, WP_016272574.1, C801_RS06090, C801_RS06095, C801_RS07545, C801_RS00680, WP_035457739.1, WP_051146991.1, C801_RS04785, C801_RS09030, C801_RS01415, WP_016273351.1, WP_016272714.1, C801_RS06120, C801_RS08185, WP_035458102.1, C801_RS09605, C801_RS09610, C801_RS08055, C801_RS01160, pfkA, QWU49_RS05570, QWU49_RS10005, QWU49_RS16095, C801_RS15210, C801_RS09010, C801_RS01790, C801_RS15545, WP_016273976.1, WP_016272930.1, C801_RS07565, WP_005832976.1, WP_009037087.1, C801_RS03995, WP_016273858.1, C801_RS07475, C801_RS04640, C801_RS01785, WP_016274434.1, C801_RS19385, C801_RS09785, QWU49_RS10170, WP_005836010.1, WP_016273010.1, C801_RS08195, C801_RS08190, WP_016273655.1, C801_RS13105, C801_RS13835, C801_RS06345, C801_RS08755